universal_model_io (krotlkpt/D_glgC_FBA): Ubiquinone Biosynthesis
Organism: an organism or community that the file does not name
16 reactions.
The model file names no subsystems; reactions are grouped by the subsystem or pathway that their identifiers have in BiGG, VMH, KEGG or MetaCyc, so a group may be only a fragment of its pathway.

1. URFGTT, EC 2.1.1.163, 2.1.1.201
   2-Octaprenyl-6-methoxy-1,4-benzoquinone + S-Adenosyl-L-methionine → 2-Octaprenyl-3-methyl-6-methoxy-1,4-benzoquinone + S-Adenosyl-L-homocysteine + H+  (cytosol)

2. S-adenosylmethione:2-demthylmenaquinone methyltransferase (menaquinone 8)
   2-Demethylmenaquinone 8 + S-Adenosyl-L-methionine + H+ → S-Adenosyl-L-homocysteine + Menaquinol 8  (cytosol)

3. 3  4 hydroxyphenyl  lactate formation, EC 1.1.1.222, 1.1.1.237
   3-(4-Hydroxyphenyl)pyruvate + H+ + NADH → 3 4 Hydroxyphenyl lactate C9H9O4 + NAD+  (mitochondrion)

4. 4 hydroxycinnamate formation, EC 4.2.1.-
   3 4 Hydroxyphenyl lactate C9H9O4 → Trans 4 Hydroxycinnamate C9H7O3 + H2O  (mitochondrion)

5. P coumaroyl CoA formation, EC 6.2.1.12
   Trans 4 Hydroxycinnamate C9H7O3 + ATP C10H12N5O13P3 + CoA → AMP C10H12N5O7P + P coumaroyl CoA C30H38N7O18P3S1 + Diphosphate  (mitochondrion)

6. 4 hydroxybenzoyl CoA formation
   CoA + P coumaroyl CoA C30H38N7O18P3S1 + H2O + NAD+ → 4 hydroxybenoyl CoA C28H36N7O18P3S + Acetyl-CoA + H+ + NADH  (mitochondrion)

7. 4 hydroxybenzoate formation, EC 3.1.2.23
   4 hydroxybenoyl CoA C28H36N7O18P3S + H2O → 4-Hydroxybenzoate + CoA + H+  (mitochondrion)

8. Hydroxybenzoate Decaprenyltransferase, EC 2.5.1.39
   4-Hydroxybenzoate + All trans Decaprenyl diphosphate → 3-Decaprenyl-4-hydroxybenzoate + Diphosphate  (mitochondrion)

9. Hydroxylation of 3-Decaprenyl-4-hydroxybenzoate (NADPH)
   3-Decaprenyl-4-hydroxybenzoate + H+ + NADPH + O2 → 3-Decaprenyl-4,5-dihdydroxybenzoate + H2O + NADP+  (mitochondrion)

10. Dihydroxydecaprenylbenzoate methyltransferase
   3-Decaprenyl-4,5-dihdydroxybenzoate + S-Adenosyl-L-methionine → 3-Decaprenyl-4-hydroxy-5-methoxybenzoate + S-Adenosyl-L-homocysteine + H+  (mitochondrion)

11. 3-Decaprenyl-4-hydroxy-5-methoxybenzoate  decarboxylation, EC 4.1.1
   3-Decaprenyl-4-hydroxy-5-methoxybenzoate + H+ → 2-Decaprenyl-6-methoxyphenol + CO2  (mitochondrion)

12. Ubiquinone biosynthesis monooxgenase COQ6
   2-Decaprenyl-6-methoxyphenol + O2 → 2-Decaprenyl-6-methoxy-1,4-benzoquinone + H2O  (mitochondrion)

13. Ubiquinone biosynthesis methyltransferase COQ5
   2-Decaprenyl-6-methoxy-1,4-benzoquinone + S-Adenosyl-L-methionine → 2-Decaprenyl-3-methyl-6-methoxy-1,4-benzoquinone + S-Adenosyl-L-homocysteine + H+  (mitochondrion)

14. Ubiquinone biosynthesis COQ7
   2-Decaprenyl-3-methyl-6-methoxy-1,4-benzoquinone + H+ + NADPH + O2 → 2-Decaprenyl-3-methyl-5-hydroxy-6-methoxy-1,4-benzoquinone + H2O + NADP+  (mitochondrion)

15. Methyltransferase COQ3
   2-Decaprenyl-3-methyl-5-hydroxy-6-methoxy-1,4-benzoquinone + S-Adenosyl-L-methionine → S-Adenosyl-L-homocysteine + H+ + Ubiquinone-10  (mitochondrion)

16. Hydroxylation of 3-Decaprenyl-4-hydroxybenzoate (NADH)
   3-Decaprenyl-4-hydroxybenzoate + H+ + NADH + O2 → 3-Decaprenyl-4,5-dihdydroxybenzoate + H2O + NAD+  (mitochondrion)